Transport reactions in Homo sapiens (part 6 of 15)
Subsystem of ecModel_batch (SysBioChalmers/EnzymeConstrained_humanModels), a genome-scale metabolic model of Homo sapiens. It holds 3328 reactions and 348 genes.

1151. (reversible) (HMR_5538_REV)
   phenylalanine [extracellular] + valine [cytosol] → phenylalanine [cytosol] + valine [extracellular]
   Genes: SLC7A5 or ABCA1

1152. HMR_5529
   tryptophan [cytosol] + valine [extracellular] → tryptophan [extracellular] + valine [cytosol]
   Genes: SLC7A5 or ABCA1

1153. HMR_5530
   threonine [cytosol] + tryptophan [extracellular] → threonine [extracellular] + tryptophan [cytosol]
   Genes: SLC7A5 or ABCA1

1154. HMR_5091
   threonine [extracellular] → threonine [cytosol]
   Genes: SLC7A2 or SLC7A5 or SLC36A1 or SLC7A1 or SLC43A1 or SLC7A7 or SLC43A2

1155. HMR_5547
   threonine [cytosol] + tyrosine [extracellular] → threonine [extracellular] + tyrosine [cytosol]
   Genes: SLC7A5

1156. HMR_5326
   Na+ [extracellular] + threonine [extracellular] → Na+ [cytosol] + threonine [cytosol]
   Genes: SLC38A1 or SLC38A2 or SLC38A4 or SLC6A14

1157. HMR_5572
   threonine [cytosol] + valine [extracellular] → threonine [extracellular] + valine [cytosol]
   Genes: SLC7A5

1158. HMR_5787
   Na+ [extracellular] + threonine [extracellular] + tryptophan [cytosol] → Na+ [cytosol] + threonine [cytosol] + tryptophan [extracellular]
   Genes: SLC7A6

1159. HMR_5674
   Na+ [extracellular] + threonine [cytosol] + tryptophan [extracellular] → Na+ [cytosol] + threonine [extracellular] + tryptophan [cytosol]
   Genes: SLC7A6 or SLC7A5

1160. HMR_5789
   Na+ [extracellular] + threonine [extracellular] + tyrosine [cytosol] → Na+ [cytosol] + threonine [cytosol] + tyrosine [extracellular]
   Genes: SLC7A6

1161. HMR_5704
   Na+ [extracellular] + threonine [cytosol] + tyrosine [extracellular] → Na+ [cytosol] + threonine [extracellular] + tyrosine [cytosol]
   Genes: SLC7A6

1162. HMR_5794
   Na+ [extracellular] + threonine [extracellular] + valine [cytosol] → Na+ [cytosol] + threonine [cytosol] + valine [extracellular]
   Genes: SLC7A6

1163. HMR_5779
   Na+ [extracellular] + threonine [cytosol] + valine [extracellular] → Na+ [cytosol] + threonine [extracellular] + valine [cytosol]
   Genes: SLC7A6

1164. HMR_5892
   lysine [cytosol] + Na+ [extracellular] + threonine [extracellular] → lysine [extracellular] + Na+ [cytosol] + threonine [cytosol]
   Genes: SLC7A6

1165. (reversible) (HMR_5470_REV)
   glycine [extracellular] + threonine [cytosol] → glycine [cytosol] + threonine [extracellular]
   Genes: SLC7A5 or SLC3A2

1166. HMR_5893
   arginine [cytosol] + Na+ [extracellular] + threonine [extracellular] → arginine [extracellular] + Na+ [cytosol] + threonine [cytosol]
   Genes: SLC7A6

1167. (reversible) (HMR_5484_REV)
   alanine [extracellular] + threonine [cytosol] → alanine [cytosol] + threonine [extracellular]
   Genes: SLC7A5

1168. HMR_5894
   Na+ [extracellular] + ornithine [cytosol] + threonine [extracellular] → Na+ [cytosol] + ornithine [extracellular] + threonine [cytosol]
   Genes: SLC7A6

1169. (reversible) (HMR_5497_REV)
   glutamine [extracellular] + threonine [cytosol] → glutamine [cytosol] + threonine [extracellular]
   Genes: SLC7A5 or SLC3A2

1170. HMR_5895
   histidine [cytosol] + Na+ [extracellular] + threonine [extracellular] → histidine [extracellular] + Na+ [cytosol] + threonine [cytosol]
   Genes: SLC7A6

1171. (reversible) (HMR_5509_REV)
   serine [extracellular] + threonine [cytosol] → serine [cytosol] + threonine [extracellular]
   Genes: SLC7A5

1172. HMR_5896
   citrulline [cytosol] + Na+ [extracellular] + threonine [extracellular] → citrulline [extracellular] + Na+ [cytosol] + threonine [cytosol]
   Genes: SLC7A6

1173. (reversible) (HMR_5520_REV)
   methionine [extracellular] + threonine [cytosol] → methionine [cytosol] + threonine [extracellular]
   Genes: SLC7A5

1174. (reversible) (HMR_5530_REV)
   threonine [extracellular] + tryptophan [cytosol] → threonine [cytosol] + tryptophan [extracellular]
   Genes: SLC7A5 or ABCA1

1175. (reversible) (HMR_5539_REV)
   phenylalanine [extracellular] + threonine [cytosol] → phenylalanine [cytosol] + threonine [extracellular]
   Genes: SLC7A5 or ABCA1

1176. (reversible) (HMR_5547_REV)
   threonine [extracellular] + tyrosine [cytosol] → threonine [cytosol] + tyrosine [extracellular]
   Genes: SLC7A5

1177. (reversible) (HMR_5554_REV)
   cysteine [extracellular] + threonine [cytosol] → cysteine [cytosol] + threonine [extracellular]
   Genes: SLC7A5

1178. (reversible) (HMR_5572_REV)
   threonine [extracellular] + valine [cytosol] → threonine [cytosol] + valine [extracellular]
   Genes: SLC7A5

1179. (reversible) (HMR_5560_REV)
   leucine [extracellular] + threonine [cytosol] → leucine [cytosol] + threonine [extracellular]
   Genes: SLC7A5

1180. (reversible) (HMR_5565_REV)
   proline [extracellular] + threonine [cytosol] → proline [cytosol] + threonine [extracellular]
   Genes: SLC7A5

1181. (reversible) (HMR_5551_REV)
   cysteine [extracellular] + proline [cytosol] → cysteine [cytosol] + proline [extracellular]
   Genes: SLC7A5

1182. (reversible) (HMR_5557_REV)
   leucine [extracellular] + proline [cytosol] → leucine [cytosol] + proline [extracellular]
   Genes: SLC7A5

1183. (reversible) (HMR_5563_REV)
   asparagine [extracellular] + proline [cytosol] → asparagine [cytosol] + proline [extracellular]
   Genes: SLC7A5

1184. (reversible) (HMR_5566_REV)
   homoserine [extracellular] + proline [cytosol] → homoserine [cytosol] + proline [extracellular]
   Genes: SLC7A5

1185. Transport of L-Proline   via Proton Symport, Reversible, Lysosomal (reversible) (PROt2rL_REV), EC 1.14.11.2
   H+ [cytosol] + proline [cytosol] → H+ [lysosome] + proline [lysosome]
   Genes: SLC36A1

1186. HMR_5059
   proline [lysosome] → proline [cytosol]
   Genes: SLC36A1

1187. Transport of L-Proline   via Proton Symport, Reversible, Lysosomal (PROt2rL), EC 1.14.11.2
   H+ [lysosome] + proline [lysosome] → H+ [cytosol] + proline [cytosol]
   Genes: SLC36A1

1188. (reversible) (HMR_5569_REV)
   asparagine [extracellular] + threonine [cytosol] → asparagine [cytosol] + threonine [extracellular]
   Genes: SLC7A5

1189. (reversible) (HMR_5575_REV)
   homoserine [extracellular] + threonine [cytosol] → homoserine [cytosol] + threonine [extracellular]
   Genes: SLC7A5

1190. (reversible) (HMR_5576_REV)
   isoleucine [extracellular] + threonine [cytosol] → isoleucine [cytosol] + threonine [extracellular]
   Genes: SLC7A5

1191. HMR_5546
   tyrosine [cytosol] + valine [extracellular] → tyrosine [extracellular] + valine [cytosol]
   Genes: SLC7A5

1192. HMR_5524
   tryptophan [cytosol] + tyrosine [extracellular] → tryptophan [extracellular] + tyrosine [cytosol]
   Genes: SLC7A5

1193. HMR_5668
   Na+ [extracellular] + tryptophan [extracellular] + tyrosine [cytosol] → Na+ [cytosol] + tryptophan [cytosol] + tyrosine [extracellular]
   Genes: SLC7A6 or SLC7A5

1194. HMR_5080
   tryptophan [cytosol] → tryptophan [extracellular]
   Genes: SLC7A2 or SLC7A5 or SLC36A1 or SLC7A1 or SLC43A1 or SLC7A7 or SLC43A2

1195. HMR_5673
   Na+ [extracellular] + tryptophan [extracellular] + valine [cytosol] → Na+ [cytosol] + tryptophan [cytosol] + valine [extracellular]
   Genes: SLC7A6 or SLC7A5

1196. HMR_5697
   Na+ [extracellular] + tryptophan [cytosol] + tyrosine [extracellular] → Na+ [cytosol] + tryptophan [extracellular] + tyrosine [cytosol]
   Genes: SLC7A6

1197. HMR_5853
   arginine [cytosol] + Na+ [extracellular] + tryptophan [extracellular] → arginine [extracellular] + Na+ [cytosol] + tryptophan [cytosol]
   Genes: SLC7A6

1198. HMR_5772
   Na+ [extracellular] + tryptophan [cytosol] + valine [extracellular] → Na+ [cytosol] + tryptophan [extracellular] + valine [cytosol]
   Genes: SLC7A6

1199. HMR_5854
   Na+ [extracellular] + ornithine [cytosol] + tryptophan [extracellular] → Na+ [cytosol] + ornithine [extracellular] + tryptophan [cytosol]
   Genes: SLC7A6

1200. Transport of 3-Hydroxy-L-Kynurenine (HKYNRtr)
   tryptophan [cytosol] + 3-hydroxy-L-kynurenine [extracellular] → 3-hydroxy-L-kynurenine [cytosol] + tryptophan [extracellular]
   Genes: SLC7A5

1201. Transport of 3-Hydroxy-L-Kynurenine (reversible) (HKYNRtr_REV)
   3-hydroxy-L-kynurenine [cytosol] + tryptophan [extracellular] → tryptophan [cytosol] + 3-hydroxy-L-kynurenine [extracellular]
   Genes: SLC7A5

1202. (reversible) (HMR_5462_REV)
   glycine [extracellular] + tryptophan [cytosol] → glycine [cytosol] + tryptophan [extracellular]
   Genes: SLC7A5

1203. HMR_5856
   citrulline [cytosol] + Na+ [extracellular] + tryptophan [extracellular] → citrulline [extracellular] + Na+ [cytosol] + tryptophan [cytosol]
   Genes: SLC7A6

1204. (reversible) (HMR_5476_REV)
   alanine [extracellular] + tryptophan [cytosol] → alanine [cytosol] + tryptophan [extracellular]
   Genes: SLC7A5

1205. (reversible) (HMR_5080_REV)
   tryptophan [extracellular] → tryptophan [cytosol]
   Genes: SLC7A2 or SLC7A5 or SLC36A1 or SLC7A1 or SLC43A1 or SLC7A7 or SLC43A2

1206. (reversible) (HMR_5501_REV)
   serine [extracellular] + tryptophan [cytosol] → serine [cytosol] + tryptophan [extracellular]
   Genes: SLC7A5

1207. (reversible) (HMR_5524_REV)
   tryptophan [extracellular] + tyrosine [cytosol] → tryptophan [cytosol] + tyrosine [extracellular]
   Genes: SLC7A5

1208. (reversible) (HMR_5512_REV)
   methionine [extracellular] + tryptophan [cytosol] → methionine [cytosol] + tryptophan [extracellular]
   Genes: SLC7A5

1209. (reversible) (HMR_5529_REV)
   tryptophan [extracellular] + valine [cytosol] → tryptophan [cytosol] + valine [extracellular]
   Genes: SLC7A5 or ABCA1

1210. (reversible) (HMR_5525_REV)
   cysteine [extracellular] + tryptophan [cytosol] → cysteine [cytosol] + tryptophan [extracellular]
   Genes: SLC7A5

1211. HMR_5774
   Na+ [extracellular] + tyrosine [cytosol] + valine [extracellular] → Na+ [cytosol] + tyrosine [extracellular] + valine [cytosol]
   Genes: SLC7A6

1212. HMR_5703
   Na+ [extracellular] + tyrosine [extracellular] + valine [cytosol] → Na+ [cytosol] + tyrosine [cytosol] + valine [extracellular]
   Genes: SLC7A6

1213. HMR_5099
   tyrosine [cytosol] + H+ [inner mitochondria] → H+ [mitochondria] + tyrosine [mitochondria]

1214. (reversible) (HMR_5464_REV)
   glycine [extracellular] + tyrosine [cytosol] → glycine [cytosol] + tyrosine [extracellular]
   Genes: SLC7A5

1215. HMR_5862
   lysine [cytosol] + Na+ [extracellular] + tyrosine [extracellular] → lysine [extracellular] + Na+ [cytosol] + tyrosine [cytosol]
   Genes: SLC7A6

1216. (reversible) (HMR_5478_REV)
   alanine [extracellular] + tyrosine [cytosol] → alanine [cytosol] + tyrosine [extracellular]
   Genes: SLC7A5

1217. HMR_5863
   arginine [cytosol] + Na+ [extracellular] + tyrosine [extracellular] → arginine [extracellular] + Na+ [cytosol] + tyrosine [cytosol]
   Genes: SLC7A6

1218. (reversible) (HMR_5491_REV)
   glutamine [extracellular] + tyrosine [cytosol] → glutamine [cytosol] + tyrosine [extracellular]
   Genes: SLC7A5

1219. HMR_5864
   Na+ [extracellular] + ornithine [cytosol] + tyrosine [extracellular] → Na+ [cytosol] + ornithine [extracellular] + tyrosine [cytosol]
   Genes: SLC7A6

1220. (reversible) (HMR_5503_REV)
   serine [extracellular] + tyrosine [cytosol] → serine [cytosol] + tyrosine [extracellular]
   Genes: SLC7A5

1221. HMR_5866
   citrulline [cytosol] + Na+ [extracellular] + tyrosine [extracellular] → citrulline [extracellular] + Na+ [cytosol] + tyrosine [cytosol]
   Genes: SLC7A6

1222. (reversible) (HMR_5514_REV)
   methionine [extracellular] + tyrosine [cytosol] → methionine [cytosol] + tyrosine [extracellular]
   Genes: SLC7A5

1223. (reversible) (HMR_5074_REV)
   tyrosine [extracellular] → tyrosine [cytosol]
   Genes: SLC7A2 or SLC7A5 or SLC36A1 or SLC7A1 or SLC43A1 or SLC7A7 or SLC43A2

1224. (reversible) (HMR_5542_REV)
   cysteine [extracellular] + tyrosine [cytosol] → cysteine [cytosol] + tyrosine [extracellular]
   Genes: SLC7A5

1225. (reversible) (HMR_5546_REV)
   tyrosine [extracellular] + valine [cytosol] → tyrosine [cytosol] + valine [extracellular]
   Genes: SLC7A5

1226. (reversible) (HMR_5543_REV)
   leucine [extracellular] + tyrosine [cytosol] → leucine [cytosol] + tyrosine [extracellular]
   Genes: SLC7A5

1227. (reversible) (HMR_5545_REV)
   asparagine [extracellular] + tyrosine [cytosol] → asparagine [cytosol] + tyrosine [extracellular]
   Genes: SLC7A5

1228. HMR_5887
   lysine [cytosol] + Na+ [extracellular] + valine [extracellular] → lysine [extracellular] + Na+ [cytosol] + valine [cytosol]
   Genes: SLC7A6

1229. HMR_5089
   valine [cytosol] → valine [extracellular]
   Genes: SLC7A2 or SLC7A5 or SLC36A1 or SLC7A1 or SLC43A1 or SLC7A7 or SLC43A2

1230. HMR_5888
   arginine [cytosol] + Na+ [extracellular] + valine [extracellular] → arginine [extracellular] + Na+ [cytosol] + valine [cytosol]
   Genes: SLC7A6

1231. (reversible) (HMR_5469_REV)
   glycine [extracellular] + valine [cytosol] → glycine [cytosol] + valine [extracellular]
   Genes: SLC7A5

1232. HMR_5889
   Na+ [extracellular] + ornithine [cytosol] + valine [extracellular] → Na+ [cytosol] + ornithine [extracellular] + valine [cytosol]
   Genes: SLC7A6

1233. (reversible) (HMR_5483_REV)
   alanine [extracellular] + valine [cytosol] → alanine [cytosol] + valine [extracellular]
   Genes: SLC7A5

1234. HMR_5890
   histidine [cytosol] + Na+ [extracellular] + valine [extracellular] → histidine [extracellular] + Na+ [cytosol] + valine [cytosol]
   Genes: SLC7A6

1235. (reversible) (HMR_5496_REV)
   glutamine [extracellular] + valine [cytosol] → glutamine [cytosol] + valine [extracellular]
   Genes: SLC7A5

1236. HMR_5891
   citrulline [cytosol] + Na+ [extracellular] + valine [extracellular] → citrulline [extracellular] + Na+ [cytosol] + valine [cytosol]
   Genes: SLC7A6

1237. (reversible) (HMR_5508_REV)
   serine [extracellular] + valine [cytosol] → serine [cytosol] + valine [extracellular]
   Genes: SLC7A5

1238. HMR_9598
   chloride [extracellular] + 2 Na+ [extracellular] + valine [extracellular] → chloride [cytosol] + 2 Na+ [cytosol] + valine [cytosol]
   Genes: SLC6A9 or SLC6A14

1239. (reversible) (HMR_5519_REV)
   methionine [extracellular] + valine [cytosol] → methionine [cytosol] + valine [extracellular]
   Genes: SLC7A5

1240. (reversible) (HMR_5089_REV)
   valine [extracellular] → valine [cytosol]
   Genes: SLC7A2 or SLC7A5 or SLC36A1 or SLC7A1 or SLC43A1 or SLC7A7 or SLC43A2

1241. (reversible) (HMR_5553_REV)
   cysteine [extracellular] + valine [cytosol] → cysteine [cytosol] + valine [extracellular]
   Genes: SLC7A5

1242. (reversible) (HMR_5559_REV)
   leucine [extracellular] + valine [cytosol] → leucine [cytosol] + valine [extracellular]
   Genes: SLC7A5

1243. (reversible) (HMR_5568_REV)
   asparagine [extracellular] + valine [cytosol] → asparagine [cytosol] + valine [extracellular]
   Genes: SLC7A5

1244. (reversible) (HMR_5573_REV)
   homoserine [extracellular] + valine [cytosol] → homoserine [cytosol] + valine [extracellular]
   Genes: SLC7A5

1245. (reversible) (HMR_5574_REV)
   isoleucine [extracellular] + valine [cytosol] → isoleucine [cytosol] + valine [extracellular]
   Genes: SLC7A5

1246. HMR_8735
   H+ [cytosol] + 2 Na+ [extracellular] + serine [extracellular] → H+ [extracellular] + 2 Na+ [cytosol] + serine [cytosol]
   Genes: SLC38A5

1247. HMR_9600
   chloride [extracellular] + 2 Na+ [extracellular] + serine [extracellular] → chloride [cytosol] + 2 Na+ [cytosol] + serine [cytosol]
   Genes: SLC6A9 or SLC6A14

1248. HMR_6301
   lysine [mitochondria] + ornithine [cytosol] + H+ [inner mitochondria] → H+ [mitochondria] + lysine [cytosol] + ornithine [mitochondria]
   Genes: SLC25A15

1249. HMR_6302
   lysine [cytosol] + ornithine [mitochondria] + H+ [inner mitochondria] → H+ [mitochondria] + lysine [mitochondria] + ornithine [cytosol]
   Genes: SLC25A15

1250. HMR_6321
   H+ [cytosol] + lysine [mitochondria] → H+ [mitochondria] + lysine [cytosol]
   Genes: SLC25A15

1251. HMR_6307
   arginine [mitochondria] + ornithine [cytosol] + H+ [inner mitochondria] → arginine [cytosol] + H+ [mitochondria] + ornithine [mitochondria]
   Genes: SLC25A15

1252. HMR_6308
   arginine [cytosol] + ornithine [mitochondria] + H+ [inner mitochondria] → arginine [mitochondria] + H+ [mitochondria] + ornithine [cytosol]
   Genes: SLC25A15

1253. HMR_6324
   arginine [mitochondria] + H+ [cytosol] → arginine [cytosol] + H+ [mitochondria]
   Genes: SLC25A15

1254. HMR_6323
   arginine [cytosol] + H+ [inner mitochondria] → arginine [mitochondria] + H+ [mitochondria]
   Genes: SLC25A15

1255. Arginine Mitochondrial Transport via Ornithine Carrier (reversible) (ARGtm_REV), EC 4.3.2.1
   arginine [mitochondria] + H+ [cytosol] → arginine [cytosol] + H+ [mitochondria]
   Genes: SLC25A15

1256. Arginine Mitochondrial Transport via Ornithine Carrier (ARGtm), EC 4.3.2.1
   arginine [cytosol] + H+ [mitochondria] → arginine [mitochondria] + H+ [cytosol]
   Genes: SLC25A15

1257. HMR_6314
   histidine [mitochondria] + ornithine [cytosol] + H+ [inner mitochondria] → H+ [mitochondria] + histidine [cytosol] + ornithine [mitochondria]
   Genes: SLC25A15

1258. HMR_6313
   H+ [cytosol] + histidine [cytosol] + ornithine [mitochondria] → H+ [mitochondria] + histidine [mitochondria] + ornithine [cytosol]
   Genes: SLC25A15

1259. HMR_6317
   citrulline [mitochondria] + ornithine [cytosol] + H+ [inner mitochondria] → citrulline [cytosol] + H+ [mitochondria] + ornithine [mitochondria]
   Genes: SLC25A15

1260. HMR_6318
   citrulline [cytosol] + H+ [cytosol] + ornithine [mitochondria] → citrulline [mitochondria] + H+ [mitochondria] + ornithine [cytosol]
   Genes: SLC25A15

1261. HMR_6327
   citrulline [mitochondria] + H+ [inner mitochondria] → citrulline [cytosol] + H+ [mitochondria]
   Genes: SLC25A15

1262. Citrulline Mitochondrial Transport via Proton Antiport (reversible) (CITRtm_REV), EC 3.2.1.14
   citrulline [cytosol] → citrulline [mitochondria]
   Genes: SLC25A15

1263. Citrulline Mitochondrial Transport via Proton Antiport (CITRtm), EC 3.2.1.14
   citrulline [mitochondria] → citrulline [cytosol]
   Genes: SLC25A15

1264. HMR_5105
   H+ [cytosol] + ornithine [mitochondria] → H+ [mitochondria] + ornithine [cytosol]
   Genes: SLC25A15

1265. HMR_8731
   sarcosine [cytosol] → sarcosine [mitochondria]

1266. (reversible) (HMR_8731_REV)
   sarcosine [mitochondria] → sarcosine [cytosol]

1267. HMR_3850
   sarcosine [cytosol] → sarcosine [peroxisome]

1268. (reversible) (HMR_3850_REV)
   sarcosine [peroxisome] → sarcosine [cytosol]

1269. Transport of Glycine   via Proton Symport, Reversible, Lysosomal (GLYt2rL), EC 2.7.1.31
   glycine [lysosome] + H+ [lysosome] → glycine [cytosol] + H+ [cytosol]
   Genes: SLC36A1

1270. HMR_6525
   chloride [extracellular] + HCO3- [cytosol] → chloride [cytosol] + HCO3- [extracellular]
   Genes: CELSR3 or SLC4A3 or SLC4A2

1271. Transport of Deoxycholate, Antiport with Bicarbonate (C04483t2)
   3alpha,12alpha-dihydroxy-5beta-cholanate [cytosol] + HCO3- [extracellular] → HCO3- [cytosol] + 3alpha,12alpha-dihydroxy-5beta-cholanate [extracellular]

1272. Transport of Deoxycholate, Antiport with Bicarbonate (reversible) (C04483t2_REV)
   HCO3- [cytosol] + 3alpha,12alpha-dihydroxy-5beta-cholanate [extracellular] → 3alpha,12alpha-dihydroxy-5beta-cholanate [cytosol] + HCO3- [extracellular]

1273. Transport of Deoxycholate (C04483t1)
   3alpha,12alpha-dihydroxy-5beta-cholanate [cytosol] + ATP [cytosol] + H2O [cytosol] → ADP [cytosol] + H+ [cytosol] + Pi [cytosol] + 3alpha,12alpha-dihydroxy-5beta-cholanate [extracellular]
   Genes: ABCC3

1274. Transport of Taurodeoxycholate, Antiport with Bicarbonate (C05463t2)
   HCO3- [extracellular] + taurodeoxycholate [cytosol] → HCO3- [cytosol] + taurodeoxycholate [extracellular]

1275. HMR_1878
   HCO3- [cytosol] + taurocholate [extracellular] → HCO3- [extracellular] + taurocholate [cytosol]
   Genes: SLCO4A1 or SLCO1B3

1276. Transport of 5Beta-Cholestane-3Alpha, 7Alpha, 12Alpha, 24S, 25-Pentol, Atiport with Bicarbonate (CE1273t2)
   HCO3- [extracellular] + 5beta-cholestane-3alpha,7alpha,12alpha,24s,25-pentol [cytosol] → HCO3- [cytosol] + 5beta-cholestane-3alpha,7alpha,12alpha,24s,25-pentol [extracellular]

1277. Transport of 5Beta-Cholestane-3Alpha, 7Alpha, 12Alpha, 24S, 25-Pentol, Atiport with Bicarbonate (reversible) (CE1273t2_REV)
   HCO3- [cytosol] + 5beta-cholestane-3alpha,7alpha,12alpha,24s,25-pentol [extracellular] → HCO3- [extracellular] + 5beta-cholestane-3alpha,7alpha,12alpha,24s,25-pentol [cytosol]

1278. Transport of 5Beta-Cholestane-3Alpha, 7Alpha, 12Alpha, 24S, 25-Pentol, Active Transport (CE1273t1)
   ATP [cytosol] + H2O [cytosol] + 5beta-cholestane-3alpha,7alpha,12alpha,24s,25-pentol [cytosol] → ADP [cytosol] + H+ [cytosol] + Pi [cytosol] + 5beta-cholestane-3alpha,7alpha,12alpha,24s,25-pentol [extracellular]
   Genes: ABCC3

1279. (reversible) (HMR_1898_REV)
   glutathionyl-leukotriene C4 [extracellular] + HCO3- [extracellular] + noradrenaline [cytosol] → glutathionyl-leukotriene C4 [cytosol] + HCO3- [cytosol] + noradrenaline [extracellular]
   Genes: SLCO1B3

1280. HMR_1898
   glutathionyl-leukotriene C4 [cytosol] + HCO3- [cytosol] + noradrenaline [extracellular] → glutathionyl-leukotriene C4 [extracellular] + HCO3- [extracellular] + noradrenaline [cytosol]
   Genes: SLCO1B3

1281. (reversible) (HMR_1901_REV)
   glutathionyl-leukotriene C4 [extracellular] + HCO3- [extracellular] + serotonin [cytosol] → glutathionyl-leukotriene C4 [cytosol] + HCO3- [cytosol] + serotonin [extracellular]
   Genes: SLCO1B3

1282. HMR_1901
   glutathionyl-leukotriene C4 [cytosol] + HCO3- [cytosol] + serotonin [extracellular] → glutathionyl-leukotriene C4 [extracellular] + HCO3- [extracellular] + serotonin [cytosol]
   Genes: SLCO1B3

1283. (reversible) (HMR_1904_REV)
   acetylcholine [cytosol] + glutathionyl-leukotriene C4 [extracellular] + HCO3- [extracellular] → acetylcholine [extracellular] + glutathionyl-leukotriene C4 [cytosol] + HCO3- [cytosol]
   Genes: SLCO1B3

1284. HMR_1904
   acetylcholine [extracellular] + glutathionyl-leukotriene C4 [cytosol] + HCO3- [cytosol] → acetylcholine [cytosol] + glutathionyl-leukotriene C4 [extracellular] + HCO3- [extracellular]
   Genes: SLCO1B3

1285. HMR_6245
   acetylcholine [cytosol] → acetylcholine [extracellular]
   Genes: SLC22A3

1286. HMR_1905
   acetylcholine [extracellular] + HCO3- [cytosol] + S-glutathionyl-2-4-dinitrobenzene [cytosol] → acetylcholine [cytosol] + HCO3- [extracellular] + S-glutathionyl-2-4-dinitrobenzene [extracellular]
   Genes: SLCO1B3

1287. (reversible) (HMR_1905_REV)
   acetylcholine [cytosol] + HCO3- [extracellular] + S-glutathionyl-2-4-dinitrobenzene [extracellular] → acetylcholine [extracellular] + HCO3- [cytosol] + S-glutathionyl-2-4-dinitrobenzene [cytosol]
   Genes: SLCO1B3

1288. HMR_1906
   acetylcholine [extracellular] + HCO3- [cytosol] + S-glutathionyl-ethacrynic acid [cytosol] → acetylcholine [cytosol] + HCO3- [extracellular] + S-glutathionyl-ethacrynic acid [extracellular]
   Genes: SLCO1B3

1289. (reversible) (HMR_1906_REV)
   acetylcholine [cytosol] + HCO3- [extracellular] + S-glutathionyl-ethacrynic acid [extracellular] → acetylcholine [extracellular] + HCO3- [cytosol] + S-glutathionyl-ethacrynic acid [cytosol]
   Genes: SLCO1B3

1290. (reversible) (HMR_6245_REV)
   acetylcholine [extracellular] → acetylcholine [cytosol]
   Genes: SLC22A3

1291. HMR_1899
   HCO3- [cytosol] + noradrenaline [extracellular] + S-glutathionyl-2-4-dinitrobenzene [cytosol] → HCO3- [extracellular] + noradrenaline [cytosol] + S-glutathionyl-2-4-dinitrobenzene [extracellular]
   Genes: SLCO1B3

1292. (reversible) (HMR_1899_REV)
   HCO3- [extracellular] + noradrenaline [cytosol] + S-glutathionyl-2-4-dinitrobenzene [extracellular] → HCO3- [cytosol] + noradrenaline [extracellular] + S-glutathionyl-2-4-dinitrobenzene [cytosol]
   Genes: SLCO1B3

1293. HMR_1900
   HCO3- [cytosol] + noradrenaline [extracellular] + S-glutathionyl-ethacrynic acid [cytosol] → HCO3- [extracellular] + noradrenaline [cytosol] + S-glutathionyl-ethacrynic acid [extracellular]
   Genes: SLCO1B3

1294. (reversible) (HMR_1900_REV)
   HCO3- [extracellular] + noradrenaline [cytosol] + S-glutathionyl-ethacrynic acid [extracellular] → HCO3- [cytosol] + noradrenaline [extracellular] + S-glutathionyl-ethacrynic acid [cytosol]
   Genes: SLCO1B3

1295. HMR_1902
   HCO3- [cytosol] + serotonin [extracellular] + S-glutathionyl-2-4-dinitrobenzene [cytosol] → HCO3- [extracellular] + serotonin [cytosol] + S-glutathionyl-2-4-dinitrobenzene [extracellular]
   Genes: SLCO1B3

1296. (reversible) (HMR_1902_REV)
   HCO3- [extracellular] + serotonin [cytosol] + S-glutathionyl-2-4-dinitrobenzene [extracellular] → HCO3- [cytosol] + serotonin [extracellular] + S-glutathionyl-2-4-dinitrobenzene [cytosol]
   Genes: SLCO1B3

1297. HMR_1903
   HCO3- [cytosol] + serotonin [extracellular] + S-glutathionyl-ethacrynic acid [cytosol] → HCO3- [extracellular] + serotonin [cytosol] + S-glutathionyl-ethacrynic acid [extracellular]
   Genes: SLCO1B3

1298. (reversible) (HMR_1903_REV)
   HCO3- [extracellular] + serotonin [cytosol] + S-glutathionyl-ethacrynic acid [extracellular] → HCO3- [cytosol] + serotonin [extracellular] + S-glutathionyl-ethacrynic acid [cytosol]
   Genes: SLCO1B3

1299. HMR_1907
   dopamine [extracellular] + glutathionyl-leukotriene C4 [cytosol] + HCO3- [cytosol] → dopamine [cytosol] + glutathionyl-leukotriene C4 [extracellular] + HCO3- [extracellular]
   Genes: SLCO1B3

1300. HMR_6732
   dopamine [cytosol] → dopamine [extracellular]
   Genes: SLC22A3 or SLC29A4

1301. HMR_1908
   dopamine [extracellular] + HCO3- [cytosol] + S-glutathionyl-2-4-dinitrobenzene [cytosol] → dopamine [cytosol] + HCO3- [extracellular] + S-glutathionyl-2-4-dinitrobenzene [extracellular]
   Genes: SLCO1B3

1302. HMR_7636
   2 ATP [cytosol] + 3 dopamine [cytosol] + 2 H2O [cytosol] → 2 ADP [cytosol] + 3 dopamine [extracellular] + 2 Pi [cytosol]
   Genes: SLC18A2

1303. HMR_1909
   dopamine [extracellular] + HCO3- [cytosol] + S-glutathionyl-ethacrynic acid [cytosol] → dopamine [cytosol] + HCO3- [extracellular] + S-glutathionyl-ethacrynic acid [extracellular]
   Genes: SLCO1B3

1304. Secretion of Dopamine via Secretory Vesicle (ATP Driven) (DOPAVESSEC), EC 2.1.1.6
   ATP [cytosol] + dopamine [cytosol] + H2O [cytosol] → ADP [cytosol] + dopamine [extracellular] + H+ [cytosol] + Pi [cytosol]
   Genes: SLC18A2

1305. Dopa Transport by Ent4 (DOPAENT4tc)
   dopamine [extracellular] + H+ [extracellular] → dopamine [cytosol] + H+ [cytosol]
   Genes: SLC29A4

1306. (reversible) (HMR_1907_REV)
   dopamine [cytosol] + glutathionyl-leukotriene C4 [extracellular] + HCO3- [extracellular] → dopamine [extracellular] + glutathionyl-leukotriene C4 [cytosol] + HCO3- [cytosol]
   Genes: SLCO1B3

1307. (reversible) (HMR_6732_REV)
   dopamine [extracellular] → dopamine [cytosol]
   Genes: SLC22A3 or SLC29A4

1308. (reversible) (HMR_1908_REV)
   dopamine [cytosol] + HCO3- [extracellular] + S-glutathionyl-2-4-dinitrobenzene [extracellular] → dopamine [extracellular] + HCO3- [cytosol] + S-glutathionyl-2-4-dinitrobenzene [cytosol]
   Genes: SLCO1B3

1309. HMR_1914
   HCO3- [cytosol] + sulfate [extracellular] → HCO3- [extracellular] + sulfate [cytosol]
   Genes: SLC26A1 or SLC26A2 or SLC26A11

1310. (reversible) (HMR_1909_REV)
   dopamine [cytosol] + HCO3- [extracellular] + S-glutathionyl-ethacrynic acid [extracellular] → dopamine [extracellular] + HCO3- [cytosol] + S-glutathionyl-ethacrynic acid [cytosol]
   Genes: SLCO1B3

1311. HMR_4946
   2 HCO3- [cytosol] + sulfate [extracellular] → 2 HCO3- [extracellular] + sulfate [cytosol]
   Genes: SLC26A1 or SLC26A2 or SLC26A11

1312. (reversible) (HMR_6065_REV)
   glycoursodeoxycholate [cytosol] + GSH [extracellular] + HCO3- [extracellular] → glycoursodeoxycholate [extracellular] + GSH [cytosol] + HCO3- [cytosol]
   Genes: SLCO1A2 and SLCO1B3

1313. HMR_6065
   glycoursodeoxycholate [extracellular] + GSH [cytosol] + HCO3- [cytosol] → glycoursodeoxycholate [cytosol] + GSH [extracellular] + HCO3- [extracellular]
   Genes: SLCO1A2 and SLCO1B3

1314. (reversible) (HMR_6080_REV)
   glutathionyl-leukotriene C4 [extracellular] + HCO3- [extracellular] + tauroursodeoxycholate [cytosol] → glutathionyl-leukotriene C4 [cytosol] + HCO3- [cytosol] + tauroursodeoxycholate [extracellular]
   Genes: SLCO1A2 and SLCO1B3

1315. HMR_5443
   ATP [cytosol] + glutathionyl-leukotriene C4 [cytosol] + H2O [cytosol] → ADP [cytosol] + glutathionyl-leukotriene C4 [extracellular] + Pi [cytosol]
   Genes: ABCC5

1316. (reversible) (HMR_6086_REV)
   glutathionyl-leukotriene C4 [extracellular] + HCO3- [extracellular] + sulfoglycolithocholate [cytosol] → glutathionyl-leukotriene C4 [cytosol] + HCO3- [cytosol] + sulfoglycolithocholate [extracellular]
   Genes: SLCO1A2 and SLCO1B3

1317. HMR_6080
   glutathionyl-leukotriene C4 [cytosol] + HCO3- [cytosol] + tauroursodeoxycholate [extracellular] → glutathionyl-leukotriene C4 [extracellular] + HCO3- [extracellular] + tauroursodeoxycholate [cytosol]
   Genes: SLCO1A2 and SLCO1B3

1318. (reversible) (HMR_6091_REV)
   HCO3- [extracellular] + S-glutathionyl-ethacrynic acid [extracellular] + sulfotaurolithocholate [cytosol] → HCO3- [cytosol] + S-glutathionyl-ethacrynic acid [cytosol] + sulfotaurolithocholate [extracellular]
   Genes: SLCO1A2 and SLCO1B3

1319. HMR_5432
   HCO3- [cytosol] + Na+ [cytosol] → HCO3- [extracellular] + Na+ [extracellular]
   Genes: SLC4A7

1320. 12-Dehydrocholic acid transport via bicarbonate countertransport (reversible) (12DHCHOLt_REV)
   HCO3- [extracellular] + 12-Dehydrocholic acid; 12-Oxodeoxycholic acid; 12oxo-3alpha,7alpha-Dihydroxy-5beta-cholan-24-oic acid [cytosol] → HCO3- [cytosol] + 12-Dehydrocholic acid; 12-Oxodeoxycholic acid; 12oxo-3alpha,7alpha-Dihydroxy-5beta-cholan-24-oic acid [extracellular]
   Genes: SLCO1B3 or SLC51A

1321. 12-Dehydrocholic acid transport via bicarbonate countertransport (12DHCHOLt)
   HCO3- [cytosol] + 12-Dehydrocholic acid; 12-Oxodeoxycholic acid; 12oxo-3alpha,7alpha-Dihydroxy-5beta-cholan-24-oic acid [extracellular] → HCO3- [extracellular] + 12-Dehydrocholic acid; 12-Oxodeoxycholic acid; 12oxo-3alpha,7alpha-Dihydroxy-5beta-cholan-24-oic acid [cytosol]
   Genes: SLCO1B3 or SLC51A

1322. 12-Dehydrocholic acid ABC bile acid transporter (12DHCHOLabc)
   ATP [cytosol] + H2O [cytosol] + 12-Dehydrocholic acid; 12-Oxodeoxycholic acid; 12oxo-3alpha,7alpha-Dihydroxy-5beta-cholan-24-oic acid [cytosol] → ADP [cytosol] + H+ [cytosol] + Pi [cytosol] + 12-Dehydrocholic acid; 12-Oxodeoxycholic acid; 12oxo-3alpha,7alpha-Dihydroxy-5beta-cholan-24-oic acid [extracellular]
   Genes: ABCC3 or ABCC4

1323. 3-Dehydrochenodeoxycholic acid transport via bicarbonate countertransport (reversible) (3DHCDCHOLt_REV)
   HCO3- [extracellular] + 3-Dehydrochenodeoxychollyc acid; 7oxo-3alpha-hydroxy-5beta-cholan-24-oic acid [cytosol] → HCO3- [cytosol] + 3-Dehydrochenodeoxychollyc acid; 7oxo-3alpha-hydroxy-5beta-cholan-24-oic acid [extracellular]
   Genes: SLCO1B3 or SLC51A

1324. 3-Dehydrochenodeoxycholic acid transport via bicarbonate countertransport (3DHCDCHOLt)
   HCO3- [cytosol] + 3-Dehydrochenodeoxychollyc acid; 7oxo-3alpha-hydroxy-5beta-cholan-24-oic acid [extracellular] → HCO3- [extracellular] + 3-Dehydrochenodeoxychollyc acid; 7oxo-3alpha-hydroxy-5beta-cholan-24-oic acid [cytosol]
   Genes: SLCO1B3 or SLC51A

1325. 3-Dehydrochenodeoxycholic acid ABC bile acid transporter (3DHCDCHOLabc)
   ATP [cytosol] + H2O [cytosol] + 3-Dehydrochenodeoxychollyc acid; 7oxo-3alpha-hydroxy-5beta-cholan-24-oic acid [cytosol] → ADP [cytosol] + H+ [cytosol] + Pi [cytosol] + 3-Dehydrochenodeoxychollyc acid; 7oxo-3alpha-hydroxy-5beta-cholan-24-oic acid [extracellular]
   Genes: ABCC3 or ABCC4

1326. 3-Dehydrocholic acid  transport via bicarbonate countertransport (reversible) (3DHCHOLt_REV)
   HCO3- [extracellular] + 3-Dehydrocholic acid; 3oxo-7alpha,12alpha-Dihydroxy-5beta-cholan-24-oic acid [cytosol] → HCO3- [cytosol] + 3-Dehydrocholic acid; 3oxo-7alpha,12alpha-Dihydroxy-5beta-cholan-24-oic acid [extracellular]
   Genes: SLCO1B3 or SLC51A

1327. 3-Dehydrocholic acid  transport via bicarbonate countertransport (3DHCHOLt)
   HCO3- [cytosol] + 3-Dehydrocholic acid; 3oxo-7alpha,12alpha-Dihydroxy-5beta-cholan-24-oic acid [extracellular] → HCO3- [extracellular] + 3-Dehydrocholic acid; 3oxo-7alpha,12alpha-Dihydroxy-5beta-cholan-24-oic acid [cytosol]
   Genes: SLCO1B3 or SLC51A

1328. 3-Dehydrocholic acid  ABC bile acid transporter (3DHCHOLabc)
   ATP [cytosol] + H2O [cytosol] + 3-Dehydrocholic acid; 3oxo-7alpha,12alpha-Dihydroxy-5beta-cholan-24-oic acid [cytosol] → ADP [cytosol] + H+ [cytosol] + Pi [cytosol] + 3-Dehydrocholic acid; 3oxo-7alpha,12alpha-Dihydroxy-5beta-cholan-24-oic acid [extracellular]
   Genes: ABCC3 or ABCC4

1329. 3-dehydro-deoxycholic acid transport via bicarbonate countertransport (reversible) (3DHDCAt_REV)
   HCO3- [extracellular] + 3-dehydro-Deoxycholate [cytosol] → HCO3- [cytosol] + 3-dehydro-Deoxycholate [extracellular]
   Genes: SLCO1B3 or SLC51A

1330. 3-dehydro-deoxycholic acid transport via bicarbonate countertransport (3DHDCAt)
   HCO3- [cytosol] + 3-dehydro-Deoxycholate [extracellular] → HCO3- [extracellular] + 3-dehydro-Deoxycholate [cytosol]
   Genes: SLCO1B3 or SLC51A

1331. 3-dehydro-deoxycholic acid ABC bile acid transporter (3DHDCAabc)
   ATP [cytosol] + H2O [cytosol] + 3-dehydro-Deoxycholate [cytosol] → ADP [cytosol] + H+ [cytosol] + Pi [cytosol] + 3-dehydro-Deoxycholate [extracellular]
   Genes: ABCC3

1332. 3-dehydro-lithocholic acid transport via bicarbonate countertransport (reversible) (3DHLCAt_REV)
   HCO3- [extracellular] + 3-dehydro-Lithocholate [cytosol] → HCO3- [cytosol] + 3-dehydro-Lithocholate [extracellular]
   Genes: SLCO1B3 or SLC51A

1333. 3-dehydro-lithocholic acid transport via bicarbonate countertransport (3DHLCAt)
   HCO3- [cytosol] + 3-dehydro-Lithocholate [extracellular] → HCO3- [extracellular] + 3-dehydro-Lithocholate [cytosol]
   Genes: SLCO1B3 or SLC51A

1334. 3-dehydro-lithocholic acid ABC bile acid transporter (3DHLCAabc)
   ATP [cytosol] + H2O [cytosol] + 3-dehydro-Lithocholate [cytosol] → ADP [cytosol] + H+ [cytosol] + Pi [cytosol] + 3-dehydro-Lithocholate [extracellular]
   Genes: ABCC3

1335. 7-Dehydrochenodeoxycholic acid transport via bicarbonate countertransport (reversible) (7DHCDCHOLt_REV)
   HCO3- [extracellular] + 7-Dehydrochenodeoxycholic acid; 7oxo-3alpha-hydroxy-5beta-cholan-24-oic acid [cytosol] → HCO3- [cytosol] + 7-Dehydrochenodeoxycholic acid; 7oxo-3alpha-hydroxy-5beta-cholan-24-oic acid [extracellular]
   Genes: SLCO1B3 or SLC51A

1336. 7-Dehydrochenodeoxycholic acid transport via bicarbonate countertransport (7DHCDCHOLt)
   HCO3- [cytosol] + 7-Dehydrochenodeoxycholic acid; 7oxo-3alpha-hydroxy-5beta-cholan-24-oic acid [extracellular] → HCO3- [extracellular] + 7-Dehydrochenodeoxycholic acid; 7oxo-3alpha-hydroxy-5beta-cholan-24-oic acid [cytosol]
   Genes: SLCO1B3 or SLC51A

1337. 7-Dehydrochenodeoxycholic acid ABC bile acid transporter (7DHCDCHOLabc)
   ATP [cytosol] + H2O [cytosol] + 7-Dehydrochenodeoxycholic acid; 7oxo-3alpha-hydroxy-5beta-cholan-24-oic acid [cytosol] → ADP [cytosol] + H+ [cytosol] + Pi [cytosol] + 7-Dehydrochenodeoxycholic acid; 7oxo-3alpha-hydroxy-5beta-cholan-24-oic acid [extracellular]
   Genes: ABCC3 or ABCC4

1338. 7-Dehydrocholic acid transport via bicarbonate countertransport (reversible) (7DHCHOLt_REV)
   HCO3- [extracellular] + 7-Dehydrocholic acid; 7-Oxodeoxycholic acid; 7oxo-3alpha,12alpha-Dihydroxy-5beta-cholan-24-oic acid [cytosol] → HCO3- [cytosol] + 7-Dehydrocholic acid; 7-Oxodeoxycholic acid; 7oxo-3alpha,12alpha-Dihydroxy-5beta-cholan-24-oic acid [extracellular]
   Genes: SLCO1B3 or SLC51A

1339. 7-Dehydrocholic acid transport via bicarbonate countertransport (7DHCHOLt)
   HCO3- [cytosol] + 7-Dehydrocholic acid; 7-Oxodeoxycholic acid; 7oxo-3alpha,12alpha-Dihydroxy-5beta-cholan-24-oic acid [extracellular] → HCO3- [extracellular] + 7-Dehydrocholic acid; 7-Oxodeoxycholic acid; 7oxo-3alpha,12alpha-Dihydroxy-5beta-cholan-24-oic acid [cytosol]
   Genes: SLCO1B3 or SLC51A

1340. 7-Dehydrocholic acid ABC bile acid transporter (7DHCHOLabc)
   ATP [cytosol] + H2O [cytosol] + 7-Dehydrocholic acid; 7-Oxodeoxycholic acid; 7oxo-3alpha,12alpha-Dihydroxy-5beta-cholan-24-oic acid [cytosol] → ADP [cytosol] + H+ [cytosol] + Pi [cytosol] + 7-Dehydrocholic acid; 7-Oxodeoxycholic acid; 7oxo-3alpha,12alpha-Dihydroxy-5beta-cholan-24-oic acid [extracellular]
   Genes: ABCC3 or ABCC4

1341. Cholic acid 3-sulfate transport via bicarbonate countertransport (reversible) (CA3St_REV)
   HCO3- [extracellular] + Cholic acid 3-sulfate [cytosol] → HCO3- [cytosol] + Cholic acid 3-sulfate [extracellular]
   Genes: SLCO1B3

1342. Cholic acid 3-sulfate transport via bicarbonate countertransport (CA3St)
   HCO3- [cytosol] + Cholic acid 3-sulfate [extracellular] → HCO3- [extracellular] + Cholic acid 3-sulfate [cytosol]
   Genes: SLCO1B3

1343. Cholic acid 3-sulfate ABC bile acid transporter (CA3Sabc)
   ATP [cytosol] + H2O [cytosol] + Cholic acid 3-sulfate [cytosol] → ADP [cytosol] + H+ [cytosol] + Pi [cytosol] + Cholic acid 3-sulfate [extracellular]
   Genes: ABCC3 or ABCG2 or ABCC4